# Cardiolipin Biosynthesis CL(i-14:0/i-15:0/i-19:0/i-16:0) (SMP0062866, PW063822)

Organism: Homo sapiens
Category: Disease

## Summary
Cardiolipin (CL) is an important component of the inner mitochondrial membrane where it constitutes about 20% of the total lipid composition. It is essential for the optimal function of numerous enzymes that are involved in mitochondrial energy metabolism. (Wikipedia) Cardiolipin biosynthesis occurs mainly in the mitochondria, but there also exists an alternative synthesis route for CDP-diacylglycerol that takes place in the endoplasmic reticulum. This second route may supplement this pathway. All membrane-localized enzymes are coloured dark green in the image. First, dihydroxyacetone phosphate (or glycerone phosphate) from glycolysis is used by the cytosolic enzyme glycerol-3-phosphate dehydrogenase [NAD(+)] to synthesize sn-glycerol 3-phosphate. Second, the mitochondrial outer membrane enzyme glycerol-3-phosphate acyltransferase esterifies an acyl-group to the sn-1 position of sn-glycerol 3-phosphate to form 1-acyl-sn-glycerol 3-phosphate (lysophosphatidic acid or LPA). Third, the enzyme 1-acyl-sn-glycerol-3-phosphate acyltransferase converts LPA into phosphatidic acid (PA or 1,2-diacyl-sn-glycerol 3-phosphate) by esterifying an acyl-group to the sn-2 position of the glycerol backbone. PA is then transferred to the inner mitochondrial membrane to continue cardiolipin synthesis. Fourth, magnesium-dependent phosphatidate cytidylyltransferase catalyzes the conversion of PA into CDP-diacylglycerol. Fifth, CDP-diacylglycerol--glycerol-3-phosphate 3-phosphatidyltransferase synthesizes phosphatidylglycerophosphate (PGP). Sixth, phosphatidylglycerophosphatase and protein-tyrosine phosphatase dephosphorylates PGP to form phosphatidylglycerol (PG). Last, cardiolipin synthase catalyzes the synthesis of cardiolipin by transferring a phosphatidyl group from a second CDP-diacylglycerol to PG. It requires a divalent metal cation cofactor. Newly synthesized cardiolipins undergo remodeling, a process carried out by the enzyme tafazzin. A mutated tafazzin gene disrupts this post-synthetic remodeling and causes Barth syndrome (BTHS), an X-linked human disease (PMID: 16973164). BTHS patients seem to lack acyl specificity and consequently, many potential cardiolipin species can exist (PMID: 16226238).

## Reactions
1. NADH + Dihydroxyacetone phosphate + Hydrogen Ion => NAD + Glycerol 3-phosphate; enzyme: Glycerol-3-phosphate dehydrogenase [NAD(+)], cytoplasmic (GPD1)
2. Isotetradecanoyl-CoA + Glycerol 3-phosphate => Coenzyme A + LPA(i-14:0/0:0); enzyme: Glycerol-3-phosphate acyltransferase 1, mitochondrial (GPAM)
3. LPA(i-14:0/0:0) + Isopentadecanoyl-CoA => Coenzyme A + PA(i-14:0/i-15:0); enzyme: 1-acyl-sn-glycerol-3-phosphate acyltransferase epsilon (AGPAT5)
4. Cytidine triphosphate + PA(i-14:0/i-15:0) => CDP-DG(i-14:0/i-15:0) + Pyrophosphate; enzyme: Phosphatidate cytidylyltransferase 2 (CDS2); EC 2.7.7.41
5. CDP-DG(i-14:0/i-15:0) + Glycerol 3-phosphate => PGP(i-14:0/i-15:0) + Cytidine monophosphate; enzyme: CDP-diacylglycerol--glycerol-3-phosphate 3-phosphatidyltransferase, mitochondrial (PGS1); EC 2.7.8.5
6. PGP(i-14:0/i-15:0) + Water => PG(i-14:0/i-15:0) + Phosphate; enzyme: Phosphatidylglycerophosphatase and protein-tyrosine phosphatase 1 (PTPMT1)
7. CDP-DG(i-19:0/i-16:0) + PG(i-14:0/i-15:0) => Cytidine monophosphate + CL(i-14:0/i-15:0/i-19:0/i-16:0); enzyme: Cardiolipin synthase (CRLS1)

## Linked pathways
Glycolysis via Dihydroxyacetone phosphate

## Proteins
Phosphatidate cytidylyltransferase 2 (CDS2, O95674); Cardiolipin synthase (CRLS1, Q9UJA2); CDP-diacylglycerol--glycerol-3-phosphate 3-phosphatidyltransferase, mitochondrial (PGS1, Q32NB8); Glycerol-3-phosphate acyltransferase 1, mitochondrial (GPAM, Q9HCL2); Glycerol-3-phosphate dehydrogenase [NAD(+)], cytoplasmic (GPD1, P21695); Phosphatidylglycerophosphatase and protein-tyrosine phosphatase 1 (PTPMT1, Q8WUK0); 1-acyl-sn-glycerol-3-phosphate acyltransferase epsilon (AGPAT5, Q9NUQ2)

## Metabolites
CDP-DG(i-14:0/i-15:0); CDP-DG(i-19:0/i-16:0); CL(i-14:0/i-15:0/i-19:0/i-16:0); Coenzyme A; Cytidine monophosphate; Cytidine triphosphate; Dihydroxyacetone phosphate; Glycerol 3-phosphate; Hydrogen Ion; Isopentadecanoyl-CoA; Isotetradecanoyl-CoA; LPA(i-14:0/0:0); NAD; NADH; PA(i-14:0/i-15:0); PG(i-14:0/i-15:0); PGP(i-14:0/i-15:0); Phosphate; Pyrophosphate; Water

## References
PMID 16678169, PMID 21173190, PMID 22409430, PMID 18238778, PMID 16460752, PMID 24549054, PMID 7772607, PMID 14702039, PMID 17974005